658661.0 (lanl/friendlyNets): Inositol phosphate metabolism
Organism: Parabacteroides sp. D25
3 reactions and 3 genes.
The model file names no subsystems; reactions are grouped by the subsystem or pathway that their identifiers have in BiGG, VMH, KEGG or MetaCyc, so a group may be only a fragment of its pathway.

- Inositol 1-phosphate + H2O → L-Inositol + Phosphate in the cytosol. 1D-myo-Inositol 1-phosphate phosphohydrolase (EC 3.1.3.25), encoded by EKN26513.1.
- Inositol 4-phosphate + H2O → Phosphate + L-Inositol in the cytosol. 1D-myo-Inositol 4-phosphate phosphohydrolase (EC 3.1.3.25), encoded by EKN26513.1.
- 2-Inosose → DKDI + H2O in the cytosol. 2,4,6/3,5-Pentahydroxycyclohexanone hydro-lyase (EC 4.2.1.44), encoded by EKN28085.1 or EKN29870.1.